Nucleotides and nucleic acids in Bacillus subtilis subsp. subtilis str. 168
Subsystem of Mergem of Model Exported from COBRA Toolbox translated to bigg (mergem v1.1.0) (felipeg210303/Bacillus_GEMs_Paper), a genome-scale metabolic model of Bacillus subtilis subsp. subtilis str. 168. It holds 7 reactions and 5 genes.
The model file names no subsystems; reactions are grouped by the subsystem or pathway that their identifiers have in BiGG, VMH, KEGG or MetaCyc, so a group may be only a fragment of its pathway.

1. 5'-nucleotidase yjjG (EC 3.1.3.5);2',3'-cyclic-nucleotide 2'-phosphodiesterase (EC 3.1.4.16)|5'-nucleotidase (EC 3.1.3.5)(BSU07840), EC 3.1.3.6
   3'-CMP|Cytidine 3'-phosphate|3'-cmp + H2O|Water|HO-|OH-|h2o -> Cytidine|cytidine + H+|h+ + Orthophosphate|Phosphate|Phosphoric acid|Orthophosphoric acid|phosphate|pi  (unknown or cytosol or extracellular)
   Genes: yfkN or pynN

2. Purine nucleoside phosphorylase (EC 2.4.2.1)
   H+|h+ + Nebularine|Purine riboside|N-D-Ribosylpurine|Purine nucleoside + Orthophosphate|Phosphate|Phosphoric acid|Orthophosphoric acid|phosphate|pi <-> Purine|purine + alpha-D-Ribose 1-phosphate|Ribose 1-phosphate|D-Ribose 1-phosphate|alpha-D-Ribose1-phosphate|D-ribose-1-phosphate|D-ribose 1-phosphate  (unknown or cytosol or extracellular)
   Genes: deoD or pupG

3. 2',3'-cyclic-nucleotide 2'-phosphodiesterase (EC 3.1.4.16)|5'-nucleotidase (EC 3.1.3.5)
   2',3'-Cyclic AMP + H2O|Water|HO-|OH-|h2o -> 3'-AMP|3'-Adenylic acid|3'-Adenosine monophosphate|Adenosine-3'-monophosphate|Adenosine 3'-phosphate|AMP 3'-phosphate  (unknown or cytosol or extracellular)
   Genes: yfkN

4. 5'-nucleotidase yjjG (EC 3.1.3.5);2',3'-cyclic-nucleotide 2'-phosphodiesterase (EC 3.1.4.16)|5'-nucleotidase (EC 3.1.3.5)(BSU07840), EC 3.1.3.6
   3'-AMP|3'-Adenylic acid|3'-Adenosine monophosphate|Adenosine-3'-monophosphate|Adenosine 3'-phosphate|AMP 3'-phosphate + H2O|Water|HO-|OH-|h2o -> Adenosine|adenosine + H+|h+ + Orthophosphate|Phosphate|Phosphoric acid|Orthophosphoric acid|phosphate|pi  (unknown or cytosol or extracellular)
   Genes: yfkN or pynN

5. 2',3'-cyclic-nucleotide 2'-phosphodiesterase (EC 3.1.4.16)|5'-nucleotidase (EC 3.1.3.5)
   2',3'-Cyclic GMP + H2O|Water|HO-|OH-|h2o -> Guanosine 3'-phosphate|3'-GMP|3'-Guanylic acid|Guo-3'-P|Gp  (unknown or cytosol or extracellular)
   Genes: yfkN

6. NAD kinase (EC 2.7.1.23)
   dGTP|2'-Deoxyguanosine 5'-triphosphate|Deoxyguanosine 5'-triphosphate|Deoxyguanosine triphosphate|dgtp + NAD+|NAD|Nicotinamide adenine dinucleotide|DPN|Diphosphopyridine nucleotide|Nadide|Nicotinamideadeninedinucleotide|nad -> dGDP|2'-Deoxyguanosine 5'-diphosphate|dgdp + NADP+|NADP|Nicotinamide adenine dinucleotide phosphate|beta-Nicotinamide adenine dinucleotide phosphate|TPN|Triphosphopyridine nucleotide|Nicotinamide adenine dinucleotide phosphate -|Nicotinamideadeninedinucleotidephosphate|nadp  (unknown or cytosol or extracellular)
   Genes: ppnKA

7. NAD kinase (EC 2.7.1.23)
   dCTP|Deoxycytidine 5'-triphosphate|Deoxycytidine triphosphate|2'-Deoxycytidine 5'-triphosphate|dctp + NAD+|NAD|Nicotinamide adenine dinucleotide|DPN|Diphosphopyridine nucleotide|Nadide|Nicotinamideadeninedinucleotide|nad -> dCDP|2'-Deoxycytidine diphosphate|2'-Deoxycytidine 5'-diphosphate|dcdp + NADP+|NADP|Nicotinamide adenine dinucleotide phosphate|beta-Nicotinamide adenine dinucleotide phosphate|TPN|Triphosphopyridine nucleotide|Nicotinamide adenine dinucleotide phosphate -|Nicotinamideadeninedinucleotidephosphate|nadp  (unknown or cytosol or extracellular)
   Genes: ppnKA